Published model iVS941_fixed: Citric Acid Cycle
Organism: an organism that the file does not name
6 reactions.
The model file names no subsystems; reactions are grouped by the subsystem or pathway that their identifiers have in BiGG, VMH, KEGG or MetaCyc, so a group may be only a fragment of its pathway.

1. fumarase, EC 4.2.1.2
   Fumarate + H2O ⇌ mal-L  (cytoplasm)

2. malate dehydrogenase, EC 1.1.1.299, 1.1.1.37
   mal-L + NAD+ ⇌ H+ + NADH + Oxaloacetate  (cytoplasm)

3. citrate synthase, EC 2.3.3.1, 2.3.3.16, 2.3.3.3
   Acetyl-CoA + H2O + Oxaloacetate → Citrate + CoA + H+  (cytoplasm)

4. aconitase, EC 4.2.1.3
   Citrate ⇌ Isocitrate  (cytoplasm)

5. isocitrate dehydrogenase NADP, EC 1.1.1.42
   Isocitrate + NADP+ ⇌ 2-Oxoglutarate + CO2 + NADPH  (cytoplasm)

6. 2-oxoglutarate synthase reversible
   2-Oxoglutarate + CoA + 2 Ferredoxin (oxidized) 2[4Fe-4S] ⇌ CO2 + 2 Ferredoxin (reduced) 2[4Fe-4S] + H+ + Succinyl-CoA  (cytoplasm)